Steroid biosynthesis in Ligilactobacillus salivarius
Subsystem of Lactobacillus salivarius GJ-24 (Tjmoutinho/Lactobacillus), a genome-scale metabolic model of Ligilactobacillus salivarius. It holds 4 reactions and 1 gene.
The model file names no subsystems; reactions are grouped by the subsystem or pathway that their identifiers have in BiGG, VMH, KEGG or MetaCyc, so a group may be only a fragment of its pathway.

1. rxn07312 (rxn07312_c), EC 2.1.1.41
   S-Adenosyl-L-methionine + Cycloartenol <=> S-Adenosyl-homocysteine + H+ + 24-Methylenecycloartanol  (cytosol)
   Genes: 1041521_._3_._peg_._1175

2. S-Adenosyl-L-methionine:zymosterol C-methyltransferase (rxn03063_c), EC 2.1.1.41
   S-Adenosyl-L-methionine + Zymosterol <=> S-Adenosyl-homocysteine + H+ + Fecosterol  (cytosol)
   Genes: 1041521_._3_._peg_._1175

3. (S)-2,3-Epoxysqualene mutase (cyclizing, lanosterol-forming) (rxn02290_c), EC 5.4.99.7
   Lanosterol => Squalene 2,3-oxide  (cytosol)

4. squalene,NADPH:oxygen oxidoreductase (2,3-epoxidizing) (rxn02063_c), EC 1.14.13.132, 1.14.99.7
   H2O + NADP + Squalene 2,3-oxide => NADPH + O2 + H+ + Supraene  (cytosol)